Cyanoamino acid metabolism in Alteromonas macleodii
Subsystem of GEM-MIT1002_RAST_SEED_model (C-CoMP-STC/GEM-mit1002), a genome-scale metabolic model of Alteromonas macleodii. It holds 4 reactions and 5 genes.
The model file names no subsystems; reactions are grouped by the subsystem or pathway that their identifiers have in BiGG, VMH, KEGG or MetaCyc, so a group may be only a fragment of its pathway.

reaction | equation | compartment | EC | gene rule | PMID
rxn01023_c0: formamide hydro lyase cyanide forming | Formamide <-> H2O + HCN | cytosol_0 | 2.7.1.59, 4.2.1.66, 5.1.3.8 | MIT1002_02430 | -
rxn02516_c0: L-cysteine hydrogen-sulfide-lyase (adding HCN) | L-Cysteine + HCN <-> H+ + H2S + L-3-Cyanoalanine | cytosol_0 | 4.4.1.9 | MIT1002_03774 or MIT1002_01715 | -
rxn01296_c0: Mandelonitrile benzaldehyde lyase cyanide forming | Mandelonitrile <-> HCN + Benzaldehyde | cytosol_0 | 4.1.2.10 | MIT1002_02433 | -
rxn07454_c0: (Z)-phenylacetaldehyde-oxime hydro-lyase | (Z)-Phenylacetaldehyde oxime <-> H2O + Benzyl cyanide | cytosol_0 | 4.99.1.7 | MIT1002_00544 | -

Genes: MIT1002_02430, MIT1002_03774, MIT1002_01715, MIT1002_00544, MIT1002_02433